Pathway: Peptidoglycan biosynthesis - Acetobacter pasteurianus IFO 3283-22
KEGG pathway apq00550
Organism: Acetobacter pasteurianus IFO 3283-22 (Prokaryotes > Bacteria > Alphaproteobacteria > Acetobacter)
Derived from the reference map by orthology, which does not show that the pathway is active here.
Class: Metabolism > Glycan biosynthesis and metabolism

Reactions:
UDP-N-acetyl-alpha-D-glucosamine => UDP-N-acetyl-3-(1-carboxyvinyl)-D-glucosamine. Phosphoenolpyruvate + UDP-N-acetyl-alpha-D-glucosamine <=> UDP-N-acetyl-3-(1-carboxyvinyl)-D-glucosamine + Orthophosphate (R00660, EC 2.5.1.7). Catalysed by UDP-N-acetylglucosamine 1-carboxyvinyltransferase: APA22_03880.
UDP-N-acetyl-3-(1-carboxyvinyl)-D-glucosamine => UDP-N-acetylmuramate. UDP-N-acetylmuramate + NAD+ <=> UDP-N-acetyl-3-(1-carboxyvinyl)-D-glucosamine + NADH + H+ (R03191, EC 1.3.1.98). Catalysed by UDP-N-acetylmuramate dehydrogenase: APA22_19010.
UDP-N-acetylmuramate => UDP-N-acetylmuramoyl-L-alanine. ATP + UDP-N-acetylmuramate + L-Alanine <=> ADP + Orthophosphate + UDP-N-acetylmuramoyl-L-alanine (R03193, EC 6.3.2.8). Catalysed by UDP-N-acetylmuramate--alanine ligase: APA22_19000.
UDP-N-acetylmuramoyl-L-alanine => UDP-N-acetylmuramoyl-L-alanyl-D-glutamate. ATP + UDP-N-acetylmuramoyl-L-alanine + D-Glutamate <=> ADP + Orthophosphate + UDP-N-acetylmuramoyl-L-alanyl-D-glutamate (R02783, EC 6.3.2.9). Catalysed by UDP-N-acetylmuramoylalanine--D-glutamate ligase: APA22_18970.
UDP-N-acetylmuramoyl-L-alanyl-gamma-D-glutamyl-L-lysine + D-Alanyl-D-alanine => UDPMurNAc(oyl-L-Ala-D-gamma-Glu-L-Lys-D-Ala-D-Ala). ATP + UDP-N-acetylmuramoyl-L-alanyl-gamma-D-glutamyl-L-lysine + D-Alanyl-D-alanine <=> ADP + Orthophosphate + UDPMurNAc(oyl-L-Ala-D-gamma-Glu-L-Lys-D-Ala-D-Ala) (R04573, EC 6.3.2.10). Catalysed by UDP-N-acetylmuramoyl-tripeptide--D-alanyl-D-alanine ligase: APA22_18950.
UDPMurNAc(oyl-L-Ala-D-gamma-Glu-L-Lys-D-Ala-D-Ala) + di-trans,poly-cis-Undecaprenyl phosphate => MurAc(oyl-L-Ala-D-gamma-Glu-L-Lys-D-Ala-D-Ala)-diphospho-undecaprenol. UDPMurNAc(oyl-L-Ala-D-gamma-Glu-L-Lys-D-Ala-D-Ala) + di-trans,poly-cis-Undecaprenyl phosphate <=> UMP + MurAc(oyl-L-Ala-D-gamma-Glu-L-Lys-D-Ala-D-Ala)-diphospho-undecaprenol (R05629, EC 2.7.8.13). Catalysed by phospho-N-acetylmuramoyl-pentapeptide-transferase: APA22_18960.
MurAc(oyl-L-Ala-D-gamma-Glu-L-Lys-D-Ala-D-Ala)-diphospho-undecaprenol => Undecaprenyl-diphospho-N-acetylmuramoyl-(N-acetylglucosamine)-L-alanyl-gamma-D-glutamyl-L-lysyl-D-alanyl-D-alanine. MurAc(oyl-L-Ala-D-gamma-Glu-L-Lys-D-Ala-D-Ala)-diphospho-undecaprenol + UDP-N-acetyl-alpha-D-glucosamine <=> Undecaprenyl-diphospho-N-acetylmuramoyl-(N-acetylglucosamine)-L-alanyl-gamma-D-glutamyl-L-lysyl-D-alanyl-D-alanine + UDP (R05662, EC 2.4.1.227). Catalysed by UDP-N-acetylglucosamine--N-acetylmuramyl-(pentapeptide) pyrophosphoryl-undecaprenol N-acetylglucosamine transferase: APA22_18990.
UDP-N-acetylmuramoyl-L-alanyl-D-glutamate => UDP-N-acetylmuramoyl-L-alanyl-gamma-D-glutamyl-meso-2,6-diaminopimelate. ATP + UDP-N-acetylmuramoyl-L-alanyl-D-glutamate + meso-2,6-Diaminoheptanedioate <=> ADP + Orthophosphate + UDP-N-acetylmuramoyl-L-alanyl-gamma-D-glutamyl-meso-2,6-diaminopimelate (R02788, EC 6.3.2.13). Catalysed by UDP-N-acetylmuramoyl-L-alanyl-D-glutamate--2,6-diaminopimelate ligase: APA22_18940.
UDP-N-acetylmuramoyl-L-alanyl-gamma-D-glutamyl-meso-2,6-diaminopimelate + D-Alanyl-D-alanine => UDP-N-acetylmuramoyl-L-alanyl-D-glutamyl-6-carboxy-L-lysyl-D-alanyl-D-alanine. ATP + UDP-N-acetylmuramoyl-L-alanyl-gamma-D-glutamyl-meso-2,6-diaminopimelate + D-Alanyl-D-alanine <=> ADP + Orthophosphate + UDP-N-acetylmuramoyl-L-alanyl-D-glutamyl-6-carboxy-L-lysyl-D-alanyl-D-alanine (R04617, EC 6.3.2.10). Catalysed by UDP-N-acetylmuramoyl-tripeptide--D-alanyl-D-alanine ligase: APA22_18950.
UDP-N-acetylmuramoyl-L-alanyl-D-glutamyl-6-carboxy-L-lysyl-D-alanyl-D-alanine + di-trans,poly-cis-Undecaprenyl phosphate => Undecaprenyl-diphospho-N-acetylmuramoyl-L-alanyl-D-glutamyl-meso-2,6-diaminopimeloyl-D-alanyl-D-alanine. UDP-N-acetylmuramoyl-L-alanyl-D-glutamyl-6-carboxy-L-lysyl-D-alanyl-D-alanine + di-trans,poly-cis-Undecaprenyl phosphate <=> UMP + Undecaprenyl-diphospho-N-acetylmuramoyl-L-alanyl-D-glutamyl-meso-2,6-diaminopimeloyl-D-alanyl-D-alanine (R05630, EC 2.7.8.13). Catalysed by phospho-N-acetylmuramoyl-pentapeptide-transferase: APA22_18960.
Undecaprenyl-diphospho-N-acetylmuramoyl-L-alanyl-D-glutamyl-meso-2,6-diaminopimeloyl-D-alanyl-D-alanine => Undecaprenyl-diphospho-N-acetylmuramoyl-(N-acetylglucosamine)-L-alanyl-D-glutamyl-meso-2,6-diaminopimeloyl-D-alanyl-D-alanine. Undecaprenyl-diphospho-N-acetylmuramoyl-L-alanyl-D-glutamyl-meso-2,6-diaminopimeloyl-D-alanyl-D-alanine + UDP-N-acetyl-alpha-D-glucosamine <=> Undecaprenyl-diphospho-N-acetylmuramoyl-(N-acetylglucosamine)-L-alanyl-D-glutamyl-meso-2,6-diaminopimeloyl-D-alanyl-D-alanine + UDP (R05032, EC 2.4.1.227). Catalysed by UDP-N-acetylglucosamine--N-acetylmuramyl-(pentapeptide) pyrophosphoryl-undecaprenol N-acetylglucosamine transferase: APA22_18990.
UDP-N-acetyl-3-(1-carboxyvinyl)-D-glucosamine => UDP-N-acetylmuramate. UDP-N-acetylmuramate + NADP+ <=> UDP-N-acetyl-3-(1-carboxyvinyl)-D-glucosamine + NADPH + H+ (R03192, EC 1.3.1.98). Catalysed by UDP-N-acetylmuramate dehydrogenase: APA22_19010.
D-Alanine <=> D-Alanyl-D-alanine. ATP + 2 D-Alanine <=> ADP + Orthophosphate + D-Alanyl-D-alanine (R01150, EC 6.3.2.4). Catalysed by D-alanine-D-alanine ligase: APA22_19020.
trans,trans-Farnesyl diphosphate => di-trans,poly-cis-Undecaprenyl diphosphate. trans,trans-Farnesyl diphosphate + 8 Isopentenyl diphosphate <=> di-trans,poly-cis-Undecaprenyl diphosphate + 8 Diphosphate (R06447, EC 2.5.1.31). Catalysed by undecaprenyl diphosphate synthase: APA22_06520.
di-trans,poly-cis-Undecaprenyl diphosphate => di-trans,poly-cis-Undecaprenyl phosphate. di-trans,poly-cis-Undecaprenyl diphosphate + H2O <=> di-trans,poly-cis-Undecaprenyl phosphate + Orthophosphate (R05627, EC 3.6.1.27). Catalysed by undecaprenyl-diphosphatase: APA22_11380.

Other genes on the map:
APA22_00650: penicillin-binding protein 1A [K05366; EC 2.4.99.28, 3.4.16.4]
ftsI (APA22_00730): cell division transpeptidase protein FtsI [K05515; EC 3.4.16.4]
ftsI (APA22_18930): cell division transpeptidase protein FtsI [K03587; EC 3.4.16.4]
APA22_11440: D-alanyl-D-alanine serine-type carboxypeptidase [K07258; EC 3.4.16.4]
